SRR9274702.asm1 (Gibbons-Lab/2021_microbiome_course_data), a genome-scale metabolic model of an organism or community that the file does not name: subsystems with one or two reactions
The model file names no subsystems; reactions are grouped by the subsystem or pathway that their identifiers have in BiGG, VMH, KEGG or MetaCyc, so a group may be only a fragment of its pathway.

1 2 Propanediol Catabolism
- (R)-Propane-1,2-diol => H2O + Propanal in the cytosol. R Propane 1 2 diol dehydratase, no gene assigned.

Pantothenate and CoA biosynthesis
- 2-Dehydropantoate <=> 3-Methyl-2-oxobutanoate + Formaldehyde in the cytosol. 2-dehydropantoate formaldehyde-lyase (3-methyl-2-oxobutanoate-forming) (EC 2.1.2.11, 4.1.2.12), no gene assigned.

Ubiquinone and other terpenoid-quinone biosynthesis
- 2-Oxoglutarate + H+ + Isochorismate <=> 2-Succinyl-6-hydroxy-2,4-cyclohexadiene-1-carboxylate + CO2 + Pyruvate in the cytosol. 2 succinyl 6 hydroxy 2 4 cyclohexadiene 1 carboxylate synthase (EC 2.2.1.9, 2.5.1.64, 4.1.1.71, 4.1.3.-, 4.2.99.20), no gene assigned.
- All-trans-Heptaprenyl diphosphate + Isopentenyl diphosphate => All-trans-Octaprenyl diphosphate + Diphosphate in the cytosol. R05611, no gene assigned.

Alanine, aspartate and glutamate metabolism
- 2-Oxoglutarate + Beta-Alanine <=> L-Glutamate + Malonate semialdehyde in the cytosol. 3-Aminopropanoate 2-oxoglutarate aminotransferase, encoded by k141_19_14.
- L-Aspartate + H+ => L-Alanine + CO2 in the cytosol. Aspartate 4-decarboxylase (EC 4.1.1.12), encoded by k141_16_14.

Aromatic Compounds Degradation, B Ketoadipate pathway
- 3-Oxoadipate + Succinyl-CoA => 3-Oxoadipyl-CoA + Succinate in the cytosol. 3-oxoadipate CoA-transferase (EC 2.8.3.6), no gene assigned.

Benzoate degradation
- CoA + 3-Oxoadipyl-CoA => Acetyl-CoA + Succinyl-CoA in the cytosol. 3-oxoadipyl-CoA thiolase (EC 2.3.1.16, 2.3.1.174), no gene assigned.

Urea cycle and metabolism of amino groups
- 4-Aminobutanal + H2O + NADP+ <=> 4-Aminobutanoate + 2 H+ + NADPH in the cytosol. 4-Aminobutyraldehyde:NAD+ oxidoreductase (EC 1.2.1.3), encoded by k141_53_31.

Aromatic Acid Breakdown
- 4-Hydroxyphenylacetaldehyde + H2O + NAD+ <=> 4-Hydroxyphenylacetate + 2 H+ + NADH in the cytosol. Aldehyde dehydrogenase  4 hydroxyphenylacetaldehyde  NAD (EC 1.2.1.53), encoded by k141_53_31.

Aminosugars metabolism
- N-Acetyl-D-glucosamine 6-phosphate <=> N-Acetyl-D-glucosamine 1-phosphate in the cytosol. Phosphoacetylglucosamine mutase (EC 5.4.2.3), encoded by k141_52_23.

Selenoamino acid metabolism
- O-Acetyl-L-serine + Selenide => Acetate + Selenocysteine in the cytosol. O3-Acetyl-L-serine acetate-lyase (adding hydrogen sulfide), cytosol (EC 2.5.1.47), encoded by k141_52_54.
- NADPH + Selenocysteine => L-Alanine + NADP+ + Selenide in the cytosol. Selenocysteine lyase (nadph), encoded by k141_41_71.

Alternate Carbon, Butanediol Metabolism
- R Acetoin + CoA + NAD+ => Acetaldehyde + Acetyl-CoA + H+ + NADH in the cytosol. Acetoin dehydrogenase, encoded by k141_41_106.

Pyruvate Met
- Acetyl phosphate + H2O => Acetate + H+ + Phosphate in the cytosol. Acylphosphatase (2) (EC 3.6.1.7), encoded by k141_21_43.

aminophosphonate metabolism
- 2-Aminoethylphosphonate + Pyruvate => Phosphonoacetaldehyde + L-Alanine + H+ in the cytosol. 2 aminoethylphosphonate pyruvate transaminase (EC 2.6.1.37), no gene assigned.

Coenzymes and prosthetic groups
- 5-amino-1-(5-phospho-D-ribosyl)imidazole + H2O => 4-Amino-5-hydroxymethyl-2-methylpyrimidine + Glycolaldehyde + 0.5 O2 + Phosphate in the cytosol. 4 amino 5 hydroxymethyl 2 methylpyrimidine synthetase, encoded by k141_26_145.

Amino acid metabolism: Cysteine and Methionine metabolism
- O Acetyl L homoserine + Hydrogen sulfide => Acetate + L-Homocysteine + H+ in the cytosol. O-aceytlhomoserine thiol lyase, encoded by k141_32_10.

IMP Biosynthesis
- 5-amino-1-(5-phospho-D-ribosyl)imidazole + CO2 <=> 5-amino-1-(5-phospho-D-ribosyl)imidazole-4-carboxylate + H+ in the cytosol. Phosphoribosylaminoimidazole carboxylase (EC 4.1.1.21), encoded by k141_53_25 or k141_53_26 or (k141_53_25 and k141_53_26).

Stickland Reaction
- (S)-3-Methyl-2-oxopentanoate + L-Glutamate <=> 2-Oxoglutarate + L-Isoleucine in the cytosol. Branched-chain-amino-acid transaminase, encoded by k141_41_88.
- 2-Oxoglutarate + D-Alanine <=> D-Glutamate + Pyruvate in the cytosol. D-alanine transaminase (EC 2.6.1.21), encoded by k141_65_70.

Glycerolipid metabolism
- D-Glyceraldehyde + H+ + NADPH <=> Glycerol + NADP+ in the cytosol. Alcohol dehydrogenase  glycerol  NADP (EC 1.1.1.2, 1.1.1.21, 1.1.1.372, 1.1.1.72), encoded by k141_21_45 or k141_47_154 or k141_47_63 or k141_53_43 or k141_63_5 or k141_69_57.
- D-Glyceraldehyde + H2O + NAD+ => (R)-Glycerate + 2 H+ + NADH in the cytosol. D-Glyceraldehyde dehydrogenase (EC 1.2.1.3), encoded by k141_53_31.

Lysine degradation
- H2O + (S)-Methylmalonate semialdehyde + NAD+ <=> 2 H+ + Methylmalonate + NADH in the cytosol. ALDH_1, no gene assigned.
- Glutaryl-CoA mitochondria <=> Crotonoyl-CoA + CO2 + H+ in the cytosol. GCDH, no gene assigned.

Other Amino Acid Metabolism
- Acetamide + H2O => Acetate + Ammonium in the cytosol. Amidase (EC 3.5.1.4), encoded by k141_28_62.
- Choline + NAD+ => Betaine aldehyde + H+ + NADH in the cytosol. Choline dehydrogenase (EC 1.1.1.1), encoded by k141_47_154 or k141_47_63.

Phenylalanine, tyrosine and tryptophan biosynthesis
- Chorismate + Ammonium => Anthranilate + H2O + H+ + Pyruvate in the cytosol. Anthranilate synthase 2 (EC 4.1.3.27), encoded by k141_22_8 or k141_8_20 or (k141_22_8 and k141_8_20).

beta-Alanine metabolism
- Beta-Alanine + Pyruvate <=> L-Alanine + Malonate semialdehyde in the cytosol. B alanine pyruvate aminotransferase (EC 2.6.1.18), encoded by k141_19_14.

Cofactor and Prosthetic Group Biosynthesis, Pantothenate and CoA Biosynthesis
- ATP + H+ + Pantetheine 4'-phosphate => Dephospho-CoA + Diphosphate in the cytosol. ATP:pantetheine-4'-phosphate adenylyltransferase (EC 2.7.7.3), encoded by k141_70_6.

Cell Envelope Biosynthesis, Cellulose Metabolism
- Cellobiose + H2O => 2 D-Glucose in the periplasm. Beta glucosidase  periplasmic, encoded by k141_16_29.

Other function
- Choline + FAD => Betaine aldehyde + FADH2 in the cytosol. Choline dehydrogenase  FAD dependent (EC 1.1.99.1), encoded by k141_47_32.

Carbon metabolism
- Carbon monoxide + 2 Oxidized ferredoxin + H2O <=> CO2 + 2 Reduced ferredoxin + 2 H+ in the cytosol. MNXR26399, no gene assigned.

Alternate Carbon and Nitrogen source, Ectoine Metabolism
- L-2,4-Diaminobutanoate + 2-Oxoglutarate + H+ <=> L-Aspartate 4-semialdehyde + L-Glutamate in the cytosol. DABA aminotransferase, encoded by k141_19_14.

One carbon pool by folate
- 7,8-Dihydrofolate + H+ + NADH => NAD+ + 5,6,7,8-Tetrahydrofolate in the cytosol. Dihydrofolate reductase (NAD+) (EC 1.5.1.3), encoded by k141_47_71.
- S Aminomethyldihydrolipoylprotein CH6NS2X + 5,6,7,8-Tetrahydrofolate => Dihydrolipolprotein H2S2X + 5,10-Methylenetetrahydrofolate + Ammonium in the cytosol. Glycine cleavage complex (EC 2.1.2.10), no gene assigned.

Alternate Carbon, Ascorbate and Aldarate Metabolism
- 2,5-diketo-D-gluconate + H+ + NADPH => 2-Dehydro-D-gluconate + NADP+ in the cytosol. 2 5 diketo D gluconate reductase, encoded by k141_21_45.
- D-Glucuronate + H2O + NAD+ <=> D-Glucarate + 2 H+ + NADH in the cytosol. Glucoronate dehydrogenase, no gene assigned.

Alternate Carbon and Nitrogen source, D Amino acids Metabolism
- L-Methionine <=> D-Methionine in the cytosol. Methionine racemase, no gene assigned.

NAD Metabolism
- Deamino-NAD+ + H2O => AMP + 2 H+ + Nicotinate D-ribonucleotide in the cytosol. Deamino-NAD+ nucleotidohydrolase (EC 3.6.1.22, 3.6.1.9), encoded by k141_40_16.
- ATP + Deamino-NAD+ + L-Glutamine + H2O => AMP + L-Glutamate + H+ + NAD+ + Diphosphate in the cytosol. Nicotinate-mononucleotide adenylyltransferase (EC 6.3.5.1), encoded by k141_1_14.

Pyrimidine catabolism
- 5,6-dihydrouracil + NADP+ <=> H+ + NADPH + Uracil in the cytosol. Dihydrouracil dehydrogenase (NADP) (EC 1.3.1.2), encoded by k141_69_40 or (k141_55_77 and k141_69_40).

Methionine Salvage
- 2,3-diketo-5-methylthio-1-phosphopentane + H2O => 1,2-Dihydroxy-5-(methylthio)pent-1-en-3-one + Phosphate in the cytosol. Enolase-phosphatase E1 (EC 3.1.3.77), no gene assigned.

Membrane bioenergetics
- FMN C17H19N4O9P + H+ + NADPH => Flavin mononucleotide reduced C17H21N4O9P + NADP+ in the cytosol. FMN reductase  NADPH dependent, no gene assigned.

Cholesterol metabolism
- Farnesyl diphosphate + Isopentenyl diphosphate => Geranylgeranyl diphosphate + Diphosphate in the cytosol. Farnesyltranstransferase (EC 2.5.1.29), encoded by k141_26_131 or k141_65_75.
- Acetoacetyl-CoA + Acetyl-CoA + H2O => CoA + H+ + Hydroxymethylglutaryl CoA in the cytosol. Hydroxymethylglutaryl CoA synthase (EC 2.3.3.10), no gene assigned.

Energy Production and Conversion
- Glyceraldehyde 3-phosphate + NAD+ + Phosphate => 3-Phospho-D-glyceroyl phosphate + NADH + H+ in the cytosol. Glyceraldehyde-3-phosphate dehydrogenase, encoded by k141_65_139.
- ATP + D-Ribulose => ADP + D-Ribulose 5-phosphate + H+ in the cytosol. D-ribulokinase (reversible), no gene assigned.

Glucan Metabolism
- Beta-1,3/1,4-glucan (Barley, n=4, Glc beta1->3,4 Glc) + 3 H2O => 4 D-Glucose in the cytosol. Glucan hydrolysis by beta-1,4- and beta-1,3 glucosidase, encoded by k141_16_29 or k141_16_51.
- Beta-1,3/1,4-glucan (Barley, n=6, Glc beta1->3,4 Glc) + 5 H2O => 6 D-Glucose in the cytosol. Glucan hydrolysis by beta-1,4- and beta-1,3 glucosidase, encoded by k141_16_29 or k141_16_51.

Glutathione metabolism
- 2 Reduced glutathione + Hydrogen peroxide => Oxidized glutathione + 2 H2O in the cytosol. Glutathione peridoxase (EC 1.11.1.9), encoded by k141_19_7.

Hydrogen production
- H+ + NADPH <=> Hydrogen + NADP+ in the cytosol. Bidirectional [NiFe] Hydrogenase (EC 1.12.1.3, 1.12.1.5), no gene assigned.

Lipids
- 3-Hydroxy-2-methylpropanoate + NAD+ => H+ + S Methylmalonate semialdehyde + NADH in the cytosol. 3 hydroxyacyl CoA dehydrogenase, no gene assigned.
- Acetyl-CoA + 17 H+ + 6 Malonyl CoA + 12 NADPH => 6 CO2 + 7 CoA + 5 H2O + 12 NADP+ + Tetradecanoate (n-C14:0) in the cytosol. B-ketoacyl synthetase (n-C14:0) (EC 2.3.1.41), encoded by k141_55_41.

Phenylacetyl-CoA pathway
- (3S)-3-Hydroxyadipyl-CoA => Hydrogen + 3-Oxoadipyl-CoA in the cytosol. 3-hydroxyadipyl-CoA dehydrogenase, encoded by k141_26_91.

Sulfite metabolism
- Mercaptopyruvate + Sulfite => Pyruvate + Thiosulfate in the cytosol. 3-Mercaptopyruvate:Cyanide Sulfurtransferase, no gene assigned.

Citrate cycle (TCA cycle)
- Isocitrate + NAD+ <=> 2-Oxoglutarate + CO2 + NADH in the cytosol. Isocitrate dehydrogenase (NAD) (EC 1.1.1.286, 1.1.1.41), encoded by k141_40_20.

Fatty acid elongation
- Acetyl-CoA + 20 H+ + 7 Malonyl CoA + 14 NADPH => 7 CO2 + 8 CoA + 6 H2O + Hexadecanoate (n-C16:0) + 14 NADP+ in the cytosol. B-ketoacyl synthetase (palmitate, n-C16:0) (EC 2.3.1.41, 2.3.1.85), encoded by k141_55_41.

L-alpha-aminoadipic acid (L-AAA) biosynthesis
- 2-Oxoglutarate + L-Lysine <=> L 2 Aminoadipate 6 semialdehyde + L-Glutamate in the cytosol. R00457, no gene assigned.

Laminarine Metabolism
- H2O + Laminaribiose => 2 D-Glucose in the cytosol. Laminaribiase, encoded by k141_16_29 or k141_16_51.

Mannan Metabolism
- H2O + Mannotriose (beta-1,4) => D-Mannose + Mannobiose (beta-1,4) in the cytosol. Mannase, no gene assigned.
- H2O + Mannobiose (beta-1,4) => 2 D-Mannose in the cytosol. Mannase, no gene assigned.

Terpenoid backbone biosynthesis
- 2-C-methyl-D-erythritol 2,4-cyclodiphosphate + Reduced ferredoxin + H+ <=> Oxidized ferredoxin + 1-hydroxy-2-methyl-2-(E)-butenyl 4-diphosphate + H2O in the cytosol. MECDPDH4E, encoded by k141_26_128.
- 2-C-methyl-D-erythritol 2,4-cyclodiphosphate + NADPH => 1-hydroxy-2-methyl-2-(E)-butenyl 4-diphosphate + H2O + NADP+ in the cytosol. 2C-methyl-D-erythritol 2,4 cyclodiphosphate dehydratase, encoded by k141_26_128.

Inositol phosphate metabolism
- D-Glucose 6-phosphate <=> 1D-myo-Inositol 3-phosphate in the cytosol. 1D-myo-inositol-3-phosphate lyase (isomerizing) (EC 5.5.1.4), no gene assigned.
- H2O + 1D-myo-Inositol 3-phosphate => Myo-Inositol + Phosphate in the cytosol. 1D-myo-Inositol 3-phosphate phosphohydrolase (EC 3.1.3.25), encoded by k141_26_14.

Propanoate metabolism
- CoA + (S)-Methylmalonate semialdehyde + NAD+ => CO2 + NADH + Propanoyl-CoA in the cytosol. (S)-Methylmalonate semialdehyde:NAD+ oxidoreductase (CoA-propanoylating) (EC 1.2.1.27), no gene assigned.
- ATP + Bicarbonate + Propanoyl-CoA => ADP + H+ + (S)-Methylmalonyl-CoA + Phosphate in the cytosol. Propionyl-CoA carboxylase (EC 6.4.1.3), encoded by k141_47_205 or (k141_47_205 and k141_47_206).

Mannitol Metabolism
- D-Mannitol + NAD+ => D-Fructose + H+ + NADH in the cytosol. Mannitol dehydrogenase (fructose) (EC 1.1.1.11, 1.1.1.67), encoded by k141_47_162.
- D-Mannitol + NAD+ <=> H+ + D-Mannose + NADH in the cytosol. Mannitol dehydrogenase (EC 1.1.1.255), encoded by k141_47_162.

Sulfur metabolism
- Methanethiol + 3 H2O + 3 NADP+ <=> 4 H+ + Methanesulfonate + 3 NADPH in the cytosol. Metanesulfonate reductase  NADPH2 (EC 1.8.2.2), no gene assigned.
- 2 H+ + Adenosine 3',5'-bisphosphate + Sulfate <=> H2O + 3'-Phosphoadenylyl sulfate in the cytosol. PAPSSH (EC 3.6.2.2), no gene assigned.

Channel-type facilitator
- Nitrite [cytosol] <=> Nitrite [extracellular space]. Nitrite transport, extracellular, no gene assigned.
- Zinc [extracellular space] => Zinc [cytosol]. Cation Diffusion Facilitator (Cdf) Tcdb:2.A.4.2.3, encoded by k141_16_41 or k141_65_53.

Other
- H+ + Ammonia <=> Ammonium in the cytosol. Ammomnium proton dissociation, spontaneous (no gene).

NO3 transport
- Nitrate [extracellular space] <=> Nitrate [cytosol]. Nitrate transport, extracellular, no gene assigned.

Biomass and maintenance functions
- ATP + H2O => ADP + H+ + Phosphate in the cytosol. Nucleoside-triphosphatase (ATP) (EC 3.6.1.15, 3.6.1.3, 3.6.1.5, 3.6.1.8, 3.6.3.1, 3.6.3.10, 3.6.3.11, 3.6.3.12, 3.6.3.14, 3.6.3.15, 3.6.3.16, 3.6.3.17, 3.6.3.18, 3.6.3.19, 3.6.3.2, 3.6.3.20, 3.6.3.21, 3.6.3.22, 3.6.3.23, 3.6.3.24, 3.6.3.25, 3.6.3.26, 3.6.3.27, 3.6.3.28, 3.6.3.29, 3.6.3.3, 3.6.3.30, 3.6.3.31, 3.6.3.32, 3.6.3.33, 3.6.3.34, 3.6.3.35, 3.6.3.36, 3.6.3.37, 3.6.3.38, 3.6.3.39, 3.6.3.4, 3.6.3.40, 3.6.3.41, 3.6.3.42, 3.6.3.43, 3.6.3.44, 3.6.3.46, 3.6.3.47, 3.6.3.48, 3.6.3.49, 3.6.3.5, 3.6.3.50, 3.6.3.51, 3.6.3.52, 3.6.3.53, 3.6.3.54, 3.6.3.6, 3.6.3.7, 3.6.3.8, 3.6.3.9, 3.6.4.1, 3.6.4.10, 3.6.4.11, 3.6.4.12, 3.6.4.13, 3.6.4.2, 3.6.4.3, 3.6.4.4, 3.6.4.5, 3.6.4.6, 3.6.4.7, 3.6.4.8, 3.6.4.9), encoded by k141_55_48.
- ATP + H2O => ADP + H+ + Phosphate in the cytosol. ATP maintenance requirement (EC 3.6.1.15, 3.6.1.3, 3.6.1.5), no gene assigned.

Nitrite metabolism
- Nitrate + Reduced thioredoxin => H2O + Nitrite + Oxidized thioredoxin in the cytosol. NTRARz, encoded by k141_19_7.

ORN transport
- ATP [cytosol] + H2O [cytosol] + Ornithine [extracellular space] => ADP [cytosol] + H+ [cytosol] + Ornithine [cytosol] + Phosphate [cytosol]. Ornithine transport via ABC system (EC 3.6.3.21), encoded by k141_26_108.

TCA cycle
- ATP + Bicarbonate + Pyruvate => ADP + H+ + Oxaloacetate + Phosphate in the cytosol. Pyruvate carboxylase (EC 6.4.1.1), encoded by k141_47_206.
- Dihydrolipoamide + NAD+ => H+ + Lipoamide + NADH in the cytosol. Pyruvate dehydrogenase (dihydrolipoamide dehydrogenase) reversible (EC 1.8.1.4), encoded by k141_47_108 or k141_53_83.

Gluconeogenesis
- H+ + Lipoamide + Pyruvate => S-Acetyldihydrolipoamide + CO2 in the cytosol. Pyruvate dehydrogenase (lipoamide) (EC 1.2.4.1), encoded by k141_47_108.
- S-Acetyldihydrolipoamide + CoA <=> Acetyl-CoA + Dihydrolipoamide in the cytosol. Pyruvate dehydrogenase (dihydrolipoamide) reversible (EC 2.3.1.12, 2.3.1.168), no gene assigned.

Phenylalanine metabolism
- H2O + O2 + Phenethylamine => Hydrogen peroxide + Ammonium + Phenylacetaldehyde in the cytosol. Phenethylamine oxidase (EC 1.4.3.21, 1.4.3.22, 1.4.3.4, 1.4.3.6), no gene assigned.

Aromatic Compounds Degradation, Phenylacetyl CoA Catabolom
- H2O + Phenethylamine + Pyrroloquinoline-quinone => Ammonium + Phenylacetaldehyde + Reduced pyrroloquinoline-quinone in the periplasm. Phenethylamine pqq  oxidoreductase  deaminating, no gene assigned.

Pyruvate metabolism/TCA Reactions
- Bicarbonate + Phosphoenolpyruvate => Oxaloacetate + Phosphate in the cytosol. Phosphoenolpyruvate carboxylase, encoded by k141_8_34.

Phosphonate and phosphate metabolism
- Phosphonoacetaldehyde + H2O + H+ + NAD+ => NADH + Phosphonoacetate in the cytosol. PHHL2, encoded by k141_53_31.
- H2O + Phosphonoacetate <=> Acetate + 3 H+ + Phosphate in the cytosol. PHHL, no gene assigned.

Calvin cycle/Pentose phosphate pathway
- D-Fructose 6-phosphate + Phosphate => Acetyl phosphate + D-Erythrose 4-phosphate + H2O in the cytosol. Phosphoketolase (fructose-6-phosphate utilizing), encoded by k141_1_21.

Inorganic polyphosphates metabolism
- 47 GDP + Polyphosphate 50 => 47 GTP + Inorganic triphosphate in the cytosol. Polyphosphate utilization  GDP dependent, encoded by k141_9_14.
- 47 ATP + Inorganic triphosphate <=> 47 ADP + Polyphosphate 50 in the cytosol. Polyphosphate kinase  PolyP synthesis, encoded by k141_9_14.

CoA Biosynthesis
- D-4'-Phosphopantothenate + ATP + L-Cysteine => N-((R)-4-Phosphopantothenoyl)-L-cysteine + AMP + H+ + Diphosphate in the cytosol. 4'-Phosphopantothenate:L-cysteine ligase (EC 6.3.2.5), no gene assigned.

Translation
- Alpha-D-Ribose 5-phosphate + Uracil => H2O + Pseudouridine 5 phosphate in the cytosol. Pseudouridylate synthase, encoded by k141_26_154 or k141_52_36.

Raffinose Metabolism
- H2O + Raffinose => D-Fructose + Melibiose in the cytosol. Raffinose hydrolyzing enzyme (EC 3.2.1.26), encoded by k141_26_135.

Alternate Carbon source
- H2O + Raffinose => D-Fructose + Melibiose in the periplasm. Raffinose hydrolase (EC 3.2.1.26), encoded by k141_26_135.

Oxidoreduction of electron transfer metabolites
- H+ + NADPH + Succinyl-CoA <=> CoA + NADP+ + Succinic semialdehyde in the cytosol. Succinyl-coA reductase (NADPH) (EC 1.2.1.76), encoded by k141_47_154.

Thiamin Biosynthesis
- L-Cysteine + 1-deoxy-D-xylulose + L-Tyrosine => 4-Hydroxy-benzyl alcohol + 4-Methyl-5-(2-hydroxyethyl)-thiazole + CO2 + H2O + 2 H+ + Ammonium + Pyruvate in the cytosol. THZSN, encoded by k141_53_103.

Aminosugar metabolism
- H2O + UDP-N-acetyl-D-glucosamine <=> N-Acetyl-D-mannosamine + H+ + UDP in the cytosol. UDP-N-acetyl-D-glucosamine 2-epimerase (Hydrolysis) (EC 3.2.1.183, 5.1.3.14, 5.1.3.7), encoded by k141_47_19.
- UDP-N-acetyl-D-glucosamine <=> UDP-N-acetyl-D-galactosamine in the cytosol. UDP-N-acetylglucosamine 4-epimerase (EC 5.1.3.2, 5.1.3.7), encoded by k141_47_92.

Peptidoglycan Metabolism
- Undecaprenyl-diphospho-N-acetylmuramoyl-L-alanyl-gamma-D-glutamyl-L-lysyl-D-alanyl-D-alanine + UDP-N-acetyl-D-glucosamine => H+ + Undecaprenyl-diphospho-N-acetylmuramoyl-(N-acetylglucosamine)-L-alanyl-gamma-D-glutamyl-L-lysyl-D-alanyl-D-alanine + UDP in the cytosol. UDP-N-acetylglucosamine-N-acetylmuramyl-(pentapeptide)pyrophosphoryl-undecaprenol N-acetylglucosamine transferase (EC 2.4.1.227), encoded by k141_21_13.